AGORA2 Escherichia coli B41: Glutathione metabolism
Organism: Escherichia coli B41
11 reactions and 24 genes.

- L-cysteinylglycine + H2O => L-cysteine + Glycine in the cytosol. Alanyl Aminopeptidase (Cys-Gly) (EC 3.4.11.1, 3.4.11.2, 3.4.11.23, 3.4.13.-, 3.4.13.18), encoded by (ECB41_RS06535 or WP_001018194.1) or ECB41_RS01445 or ECB41_RS13105 or ECB41_RS20620 or ECB41_RS06080 or ECB41_RS21345 or (ECB41_RS12240 or WP_000133592.1) or (ECB41_RS01035 or ECB41_RS21345). Rhea 28786; KEGG R00899; MetaNetX MNXR95828.
- ATP + L-cysteine + L-glutamate => ADP + gamma-L-Glutamyl-L-cysteine + H+ + phosphate in the cytosol. Gamma-Glutamylcysteine Synthetase (EC 6.3.2.2), encoded by ECB41_RS11605 or WP_001130654.1 or WP_000611804.1. Rhea 13288; KEGG R00894; MetaNetX MNXR100074.
- ATP + gamma-L-Glutamyl-L-cysteine + Glycine => ADP + Reduced glutathione + H+ + phosphate in the cytosol. Glutathione Synthetase (EC 6.3.2.3), encoded by WP_000593273.1 or ECB41_RS10330. Rhea 13560; KEGG R00497; MetaNetX MNXR100450.
- 15(S)-HPETE(1-) + 2 Reduced glutathione <=> Oxidized glutathione + H2O + (15S)-15-Hydroxy-5,8,11-cis-13-trans-eicosatetraenoate in the cytosol. Glutathione: 15-HPETE oxidoreductase, encoded by ECB41_RS16275 or WP_001154168.1.
- 2 Reduced glutathione + NADP+ <=> Oxidized glutathione + H+ + NADPH in the cytosol. glutathione disulfide reductase (EC 1.8.1.7), encoded by ECB41_RS07180 or WP_000160808.1. MetaNetX MNXR2826.
- 2 Reduced glutathione + Hydrogen peroxide => Oxidized glutathione + 2 H2O in the cytosol. Glutathione Peroxidase (EC 1.11.1.9), encoded by (ECB41_RS16275 or WP_001154168.1) or (ECB41_RS16275 or WP_001154168.1). MetaNetX MNXR2828.
- 5-oxoprolinate + ATP + 2 H2O => ADP + L-glutamate + H+ + phosphate in the cytosol. 5-Oxoproline Amidohydrolase (ATP-Hydrolysing) (Ir) (EC 3.5.2.9), encoded by ECB41_RS10370 or WP_000105566.1. MetaNetX MNXR33124.
- L-3-Cyanoalanine + L-glutamate + H+ <=> gamma-Glutamyl-beta-cyanoalanine + H2O in the cytosol. (5-Glutamyl)-peptide:amino-acid 5-glutamyltransferase (EC 2.3.2.2), encoded by WP_000595082.1 or ECB41_RS07430. MetaNetX MNXR74185.
- L-3-Cyanoalanine + L-glutamate + 2 H+ => gamma-Glutamyl-3-aminopropiononitrile + CO2 + H2O in the cytosol. (5-Glutamyl)-peptide:amino-acid 5-glutamyltransferase (EC 2.3.2.2), encoded by ECB41_RS07430 or WP_000595082.1. MetaNetX MNXR79647.
- L-cysteinylglycine + L-glutamate => Reduced glutathione + H2O in the cytosol. Gamma-glutamyltransferase (EC 2.3.2.2), encoded by WP_000595082.1 or ECB41_RS07430. MetaNetX MNXR31648.
- N1,N8-Bis(glutathionyl)spermidine + Hydroperoxide <=> H2O + ROH + Trypanothione disulfide in the cytosol. trypanothione:hydroperoxide oxidoreductase, encoded by WP_001068682.1.